N-glycan degradation in Escherichia coli 93 0056
Subsystem of AGORA2 Escherichia coli 93 0056, a genome-scale metabolic model of Escherichia coli 93 0056, version 2.01. It holds 8 reactions and 9 genes.

- CMP-N-acetyl-beta-neuraminate(2-) + alpha-N-acetylneuraminosyl-(2->3)-beta-D-galactosyl-(1->4)-beta-D-glucosylceramide(1-) ⇌ CMP + GD3 + H+ in the cytosol. CMP-N-acetylneuraminate:alpha-N-acetylneuraminyl-2,3-beta-D-galactoside alpha-2,8-N-acetylneuraminyltransferase, encoded by WP_000347215.1 or EC930056_RS21560.
- alpha-N-Acetylneuraminyl-2,3-beta-D-galactosyl-R + CMP-N-acetyl-beta-neuraminate(2-) ⇌ alpha-N-Acetylneuraminyl-2,8-alpha-N-acetylneuraminyl-2,3-beta-D- galactosyl-R + CMP + H+ in the cytosol. CMP-N-acetylneuraminate:alpha-N-acetylneuraminyl-2,3-beta-D-galactoside alpha-2,8-N-acetylneuraminyltransferase, encoded by EC930056_RS21560 or WP_000347215.1.
- N-acetylneuraminate + GT1b ⇌ GQ1 + H2O in the cytosol. Acylneuraminyl hydrolase, encoded by WP_000871478.1.
- N-acetylneuraminate + D-galactosyl-N-acylsphingosine + H+ ⇌ N-Acetylneuraminyl-Galactosylceramide + H2O in the cytosol. Acylneuraminyl hydrolase, encoded by WP_000871478.1.
- D-galactopyranose 1-phosphate + H2O ⇌ L-Galactose + phosphate in the cytosol. beta-L-galactose-1-phosphate phosphohydrolase, encoded by WP_001302045.1.
- Dolichyl phosphate D-mannose, human liver homolog + 10 H2O ⇌ dolichyl phosphate(2-) + 10 H+ + 10 D-Mannose in the cytosol. Dolichyl-beta-D-mannosyl-phosphate dolichylphosphohydrolase, encoded by WP_001302384.1.
- ganglioside GM1 + H2O ⇌ N-Acetyl-D-galactosaminyl-1,4-beta-N-acetylneuraminyl-2,3-alpha-D- galactosyl-1,4-beta-D-glucosylceramide + D-Galactose in the cytosol. D-Galactosyl-N-acetyl-D-galactosaminyl-(N-acetylneuraminyl)-D- galactosyl-D-glucosylceramide galactohydrolase, encoded by EC930056_RS21940 or WP_000177948.1.
- D-Galactosyl-1,4-beta-D-glucosyl-R + UDP-D-galactose(2-) ⇌ D-Galactosyl-1,3-beta-D-galactosyl-1,4-beta-D-glucosyl-R + H+ + UDP in the cytosol. UDP-alpha-D-galactose:D-galactosyl-(1->4)-beta-D-glucosyl-R 3-beta-galactosyltransferase, encoded by EC930056_RS22935 or WP_000139661.1.

Genes: WP_000347215.1, EC930056_RS21560, WP_000871478.1, WP_001302045.1, WP_001302384.1, EC930056_RS21940, WP_000177948.1, EC930056_RS22935, WP_000139661.1